One subsystem of phaeogem Phytophthora infestans, a genome-scale metabolic model of Phytophthora infestans: 5 reactions and 13 genes.

- D-sedoheptulose 1,7-bisphosphate ⇌ glycerone phosphate + D-erythrose 4-phosphate in the cytosol. Sedoheptulose 1,7-bisphosphate D-glyceraldehyde-3-phosphate-lyase, encoded by (PITG_03643T0) or (PITG_15138T0) or (PITG_02785T0 and PITG_02786T0) or (PITG_07914T0) or (PITG_18473T0 and PITG_01043T0).
- D-erythrose 4-phosphate + D-xylulose 5-phosphate ⇌ β-D-fructofuranose 6-phosphate + D-glyceraldehyde 3-phosphate in the cytosol. D-Fructose 6-phosphate:D-glyceraldehyde-3-phosphate glycolaldehyde transferase, encoded by (PITG_09305T0) or (PITG_01752T0).
- D-sedoheptulose 7-phosphate + D-glyceraldehyde 3-phosphate ⇌ D-ribose 5-phosphate + D-xylulose 5-phosphate in the cytosol. Sedoheptulose-7-phosphate:D-glyceraldehyde-3-phosphate, encoded by (PITG_09305T0) or (PITG_01752T0).
- D-ribose 5-phosphate ⇌ D-ribulose 5-phosphate in the cytosol. D-Ribose-5-phosphate ketol-isomerase, encoded by (PITG_11766T0) or (PITG_04665T0).
- D-ribulose 5-phosphate ⇌ D-xylulose 5-phosphate in the cytosol. D-Ribulose-5-phosphate 3-epimerase, encoded by PITG_20687T0 and PITG_03992T0.

Subsystem: pentose phosphate pathway (non-oxidative branch) II